Pathway: Vancomycin resistance - Erwinia sp. Ejp617
KEGG pathway erj01502
Organism: Erwinia sp. Ejp617 (Prokaryotes > Bacteria > Enterobacteria > Erwinia)
Genes are placed on KEGG's reference pathway by orthology. The organism may not use every step.
Class: Human Diseases > Drug resistance: antimicrobial

Genes:
* ddpX (EJP617_18630): D-alanyl-D-alanine dipeptidase [K08641; EC 3.4.13.22]
* ddl (EJP617_03490): D-alanine--D-alanine ligase [K01921; EC 6.3.2.4]
* dadB (EJP617_30750): Alanine racemase, catabolic [K01775; EC 5.1.1.1]
* murF (EJP617_03550): UDP-N-acetylmuramoyl-tripeptide--D-alanyl-D-alanine ligase [K01929; EC 6.3.2.10]
* mraY (EJP617_03540): phospho-N-acetylmuramoyl-pentapeptide-transferase [K01000; EC 2.7.8.13]
* murG (EJP617_03510): undecaprenyldiphospho-muramoylpentapeptide beta-N-acetylglucosaminyltransferase [K02563; EC 2.4.1.227]
